Glutamate metabolism in an organism or community that the file does not name
Subsystem of ECOR11_model (tsuruubi/ECORMA), a genome-scale metabolic model of an organism or community that the file does not name. It holds 7 reactions and 13 genes.
The model file names no subsystems; reactions are grouped by the subsystem or pathway that their identifiers have in BiGG, VMH, KEGG or MetaCyc, so a group may be only a fragment of its pathway.

1. Glutaminase (GLUNpp), EC 1.4.1.13, 1.4.7.1, 3.5.1.2, 3.5.1.38, 4.3.3.6, 6.3.4.2, 6.3.5.2, 6.3.5.4, 6.3.5.5
   L-Glutamine + H2O => L-Glutamate + Ammonium  (periplasm)
   Genes: ECOR11_cds_3112

2. Glutamine synthetase (GLNS), EC 6.3.1.2
   ATP + L-Glutamate + Ammonium => ADP + L-Glutamine + H+ + Phosphate  (cytosol)
   Genes: ECOR11_cds_2938 or ECOR11_cds_3939

3. Glutaminase (GLUN), EC 1.4.1.13, 1.4.7.1, 3.5.1.2, 3.5.1.38, 4.3.3.6, 6.3.4.2, 6.3.5.2, 6.3.5.4, 6.3.5.5
   L-Glutamine + H2O => L-Glutamate + Ammonium  (cytosol)
   Genes: ECOR11_cds_2190 or ECOR11_cds_3812 or ECOR11_cds_3985

4. Glutamate Decarboxylase (GLUDC), EC 4.1.1.15
   L-Glutamate + H+ => 4-Aminobutanoate + CO2  (cytosol)
   Genes: ECOR11_cds_5063

5. Glutamate dehydrogenase  NAD (GLUDxi), EC 1.4.1.2, 1.4.1.3, 1.4.1.4
   L-Glutamate + H2O + NAD+ <=> 2-Oxoglutarate + H+ + NADH + Ammonium  (cytosol)
   Genes: ECOR11_cds_1032

6. Glutamate dehydrogenase (NADP) (GLUDy), EC 1.4.1.13, 1.4.1.3, 1.4.1.4
   L-Glutamate + H2O + NADP+ <=> 2-Oxoglutarate + H+ + NADPH + Ammonium  (cytosol)
   Genes: ECOR11_cds_1032 or (ECOR11_cds_2703 and ECOR11_cds_2704)

7. Glutamate synthase (NADPH) (GLUSy), EC 1.4.1.13
   2-Oxoglutarate + L-Glutamine + H+ + NADPH => 2 L-Glutamate + NADP+  (cytosol)
   Genes: ECOR11_cds_0131 or ECOR11_cds_3027 or ECOR11_cds_3035 or (ECOR11_cds_2703 and ECOR11_cds_2704)

Genes: ECOR11_cds_2938, ECOR11_cds_3939, ECOR11_cds_5063, ECOR11_cds_1032, ECOR11_cds_2703, ECOR11_cds_2704, ECOR11_cds_2190, ECOR11_cds_3812, ECOR11_cds_3985, ECOR11_cds_3112, ECOR11_cds_0131, ECOR11_cds_3027, ECOR11_cds_3035